Model Exported from COBRA Toolbox (FLAGlab/MetaPeNTACore): genome-scale metabolic model of an organism or community that the file does not name
File Pvul_CoreModel_With_PhenylPropanoid_Path.xml in the GitHub repository FLAGlab/MetaPeNTACore.

The model has 1102 reactions, 726 metabolites and 2147 genes. Metabolites by compartment: cytosol 672, extracellular space 54.
The model file names no subsystems; reactions are grouped by the subsystem or pathway that their identifiers have in BiGG, VMH, KEGG or MetaCyc, so a group may be only a fragment of its pathway.

Subsystems (reactions, genes):
- Reactions with no subsystem: 318, 411
- Exchange and demand reactions: 63, 0
- Transport: 46, 0
- superpathway of fatty acid biosynthesis II (plant): 33, 34
- superpathway of chorismate metabolism: 22, 48
- superpathway of purine nucleotides de novo biosynthesis II: 17, 27
- Inositol phosphate metabolism: 14, 54
- superpathway of branched chain amino acid biosynthesis: 13, 16
- superpathway of phospholipid biosynthesis II (plants): 12, 8
- L-histidine biosynthesis: 10, 10
- homolactic fermentation: 8, 44
- L-arginine biosynthesis I (via L-ornithine): 8, 15
- Glycolysis / Gluconeogenesis: 8, 27
- palmitate biosynthesis I (animals and fungi): 7, 1
- Calvin-Benson-Bassham cycle: 7, 21
- mixed acid fermentation: 7, 25
- lotaustralin biosynthesis: 7, 0
- pyrimidine deoxyribonucleotides de novo biosynthesis III: 6, 22
- suberin monomers biosynthesis: 6, 27
- protein ubiquitination: 6, 644
- photorespiration: 6, 11
- chlorophyll cycle: 6, 5
- colanic acid building blocks biosynthesis: 6, 11
- Glycine, serine and threonine metabolism: 6, 7
- linamarin biosynthesis: 6, 0
- flavin biosynthesis II (archaea): 5, 8
- Pyrimidine metabolism: 5, 13
- L-lysine biosynthesis I: 5, 8
- Ascorbate and aldarate metabolism: 5, 44
- Fatty acid biosynthesis: 5, 10
- Purine metabolism: 5, 65
- jasmonoyl-L-isoleucine inactivation: 5, 0
- superpathway of histidine, purine, and pyrimidine biosynthesis: 4, 13
- L-ascorbate biosynthesis I (L-galactose pathway): 4, 13
- Glycerophospholipid metabolism: 4, 20
- superpathway of carotenoid biosynthesis in plants: 4, 6
- Valine, leucine and isoleucine biosynthesis: 4, 9
- N10-formyl-tetrahydrofolate biosynthesis: 4, 13
- 1D-myo-inositol hexakisphosphate biosynthesis III (Spirodela polyrrhiza): 4, 1
- pyridoxal 5'-phosphate salvage I: 4, 3
- NADH repair: 4, 2
- oxygenic photosynthesis: 4, 3
- NADPH repair (prokaryotes): 4, 2
- Lysine degradation: 3, 1
- superpathway of indole-3-acetate conjugate biosynthesis: 3, 5
- Phenylpropanoid biosynthesis: 3, 19
- L-methionine biosynthesis I: 3, 2
- pyruvate fermentation to butanoate: 3, 6
- sulfide oxidation III (persulfide dioxygenase): 3, 1
- pyridoxal 5'-phosphate salvage II (plants): 3, 2
- linoleate biosynthesis I (plants): 3, 4
- L-arginine degradation V (arginine deiminase pathway): 3, 3
- Phenylalanine, tyrosine and tryptophan biosynthesis: 3, 4
- L-alanine degradation II (to D-lactate): 3, 6
- superpathway of glycol metabolism and degradation: 3, 5
- jasmonoyl-amino acid conjugates biosynthesis I: 3, 5
- choline biosynthesis II: 3, 0
- superpathway of pentose and pentitol degradation: 3, 6
- Galactose metabolism: 3, 9
- thiamine salvage II: 3, 4
- ascorbate glutathione cycle: 3, 7
- glycine biosynthesis II: 3, 10
- Glyoxylate and dicarboxylate metabolism: 3, 15
- L-arginine degradation IV (arginine decarboxylase/agmatine deiminase pathway): 3, 6
- 3-phosphoinositide degradation: 3, 18
- Sulfur metabolism: 3, 8
- superpathway of acetyl-CoA biosynthesis: 3, 14
- formaldehyde assimilation I (serine pathway): 3, 1
- Fructose and mannose metabolism: 3, 7
- superpathway of purines degradation in plants: 3, 14
- Pentose phosphate pathway: 3, 6
- gluconeogenesis I: 3, 9
- NAD/NADH phosphorylation and dephosphorylation: 3, 0
- GDP-L-galactose biosynthesis: 2, 2
- reductive TCA cycle I: 2, 7
- stearate biosynthesis I (animals and fungi): 2, 10
- Arginine and proline metabolism: 2, 1
- 2-oxoglutarate decarboxylation to succinyl-CoA: 2, 4
- phosphatidate metabolism, as a signaling molecule: 2, 4
- benzoate biosynthesis I (CoA-dependent, beta-oxidative): 2, 52
- indole-3-acetate activation I: 2, 2
- D-galactose detoxification: 2, 5
- sucrose biosynthesis II: 2, 5
- Citrate cycle (TCA cycle): 2, 3
- Starch and sucrose metabolism: 2, 5
- D-myo-inositol-5-phosphate metabolism: 2, 1
- dissimilatory sulfate reduction I (to hydrogen sufide)): 2, 3
- cyanate degradation: 2, 1
- pentose phosphate pathway (oxidative branch) I: 2, 9
- esculetin modification: 2, 10
- NAD phosphorylation and dephosphorylation: 2, 4
- L-arginine degradation VI (arginase 2 pathway): 2, 1
- aurachin A, B, C and D biosynthesis: 2, 3
- oleate biosynthesis I (plants): 2, 19
- formaldehyde oxidation II (glutathione-dependent): 2, 1
- pyruvate fermentation to butanol I: 2, 30
- abscisic acid degradation by glucosylation: 2, 5
- superpathway of 4-aminobutanoate degradation: 2, 4
- L-cysteine biosynthesis I: 2, 15
- pyrimidine deoxyribonucleotides biosynthesis from CTP: 2, 10
- L-ornithine biosynthesis II: 2, 4
- glutathione biosynthesis: 2, 5
- L-isoleucine degradation I: 2, 0
- superpathway of cytosolic glycolysis (plants), pyruvate dehydrogenase and TCA cycle: 2, 4
- L-tyrosine biosynthesis II: 2, 2
- stachyose degradation: 2, 3
- geranyl acetate biosynthesis: 2, 3
- superpathway of fatty acid biosynthesis initiation (E. coli): 2, 1
- guadinomine B biosynthesis: 2, 2
- superpathway of D-myo-inositol (1,4,5)-trisphosphate metabolism: 2, 3
- purine nucleotides degradation II (aerobic): 2, 15
- toxoflavin biosynthesis: 2, 2
- Alanine, aspartate and glutamate metabolism: 2, 7
- UTP and CTP dephosphorylation I: 2, 12
- C4 photosynthetic carbon assimilation cycle, NADP-ME type: 2, 8
- biochanin A conjugates interconversion: 2, 3
- biotin biosynthesis I: 2, 5
- matairesinol biosynthesis: 2, 1
- superpathway of pyrimidine ribonucleosides salvage: 2, 6
- L-threonine biosynthesis: 2, 4
- UTP and CTP dephosphorylation II: 2, 9
- nitrate reduction II (assimilatory): 2, 3
- thioredoxin pathway: 2, 30
- L-cysteine biosynthesis IX (Trichomonas vaginalis): 2, 4
- sucrose degradation II (sucrose synthase): 2, 7
- L-lysine degradation V: 2, 2
- myo-inositol biosynthesis: 2, 2
- Pyruvate metabolism: 2, 4
- octanoyl-[acyl-carrier protein] biosynthesis (mitochondria, yeast): 2, 0
- mandelate degradation I: 2, 16
- phospholipases: 1, 7
- superpathway of tetrahydrofolate biosynthesis and salvage: 1, 2
- acetoacetate degradation (to acetyl CoA): 1, 3
- (aminomethyl)phosphonate degradation: 1, 20
- sorbitol biosynthesis II: 1, 1
- Tryptophan metabolism: 1, 0
- superpathway of glycosphingolipids biosynthesis: 1, 2
- nucleoside and nucleotide degradation (archaea): 1, 0
- thiamine salvage IV (yeast): 1, 2
- D-galactose degradation I (Leloir pathway): 1, 0
- Methane metabolism: 1, 11
- 3-phosphoinositide biosynthesis: 1, 6
- Vitamin B6 metabolism: 1, 8
- GABA shunt: 1, 7
- UDP-N-acetyl-beta-L-fucosamine biosynthesis: 1, 1
- ethylene biosynthesis I (plants): 1, 10
- nicotine degradation I (pyridine pathway): 1, 1
- curcuminoid biosynthesis: 1, 1
- superpathway of fucose and rhamnose degradation: 1, 16
- Amino sugar and nucleotide sugar metabolism: 1, 5
- 3-hydroxypropanoate cycle: 1, 2
- L-cysteine biosynthesis III (from L-homocysteine): 1, 3
- pyrimidine ribonucleosides salvage I: 1, 9
- adenine and adenosine salvage VI: 1, 3
- glycine biosynthesis III: 1, 5
- jadomycin biosynthesis: 1, 12
- pyrimidine deoxyribonucleotide phosphorylation: 1, 1
- 4-amino-2-methyl-5-diphosphomethylpyrimidine biosynthesis: 1, 1
- trehalose biosynthesis I: 1, 12
- D-arabinose degradation I: 1, 16
- formaldehyde oxidation IV (thiol-independent): 1, 16
- xylitol degradation: 1, 2
- thiazole biosynthesis II (aerobic bacteria): 1, 1
- superpathway of phospholipid biosynthesis I (bacteria): 1, 2
- 5-hexynoate biosynthesis: 1, 2
- L-glutamate biosynthesis IV: 1, 2
- Fatty Acid Degradation: 1, 3
- TCA cycle IV (2-oxoglutarate decarboxylase): 1, 2
- L-methionine salvage from L-homocysteine: 1, 3
- folate transformations II: 1, 0
- purine deoxyribonucleosides salvage: 1, 0
- indole-3-acetate biosynthesis II: 1, 1
- gamma-glutamyl cycle: 1, 0
- L-phenylalanine biosynthesis III (cytosolic, plants): 1, 1
- linoleate biosynthesis II (animals): 1, 2
- jasmonic acid biosynthesis: 1, 0
- chitin biosynthesis: 1, 1
- reductive acetyl coenzyme A pathway I (homoacetogenic bacteria): 1, 1
- pyrimidine deoxyribonucleotides dephosphorylation: 1, 10
- L-glutamate degradation IV: 1, 1
- NADH repair (prokaryotes): 1, 1
- purine nucleobases degradation I (anaerobic): 1, 2
- thiamine diphosphate biosynthesis III (Staphylococcus): 1, 0
- ajugose biosynthesis II (galactinol-independent): 1, 1
- detoxification of reactive carbonyls in chloroplasts: 1, 16
- reactive oxygen species degradation: 1, 4
- coniferin metabolism: 1, 0
- 4-hydroxyindole-3-carbonyl nitrile biosynthesis: 1, 1
- superpathway of acetate utilization and formation: 1, 6
- S-methyl-L-methionine cycle: 1, 2
- Biotin metabolism: 1, 5
- Lysine biosynthesis: 1, 0
- lipoate salvage I: 1, 1
- Steroid hormone biosynthesis: 1, 4
- L-methionine degradation I (to L-homocysteine): 1, 2
- methylglyoxal degradation VI: 1, 1
- Nicotinate and nicotinamide metabolism: 1, 1
- L-arginine degradation VII (arginase 3 pathway): 1, 1
- Nitrogen metabolism: 1, 15
- heterolactic fermentation: 1, 13
- indolmycin biosynthesis: 1, 4
- chlorophyll a degradation I: 1, 0
- adenosylcobalamin biosynthesis II (aerobic): 1, 2
- Benzoate degradation: 1, 1
- L-asparagine biosynthesis II: 1, 4
- trehalose degradation VI (periplasmic): 1, 6
- pyruvate fermentation to acetate VIII: 1, 5
- glycogen biosynthesis I (from ADP-D-Glucose): 1, 7
- L-methionine biosynthesis II (plants): 1, 0
- trehalose biosynthesis VII: 1, 1
- L-glutamate biosynthesis III: 1, 3
- 2-oxoisovalerate decarboxylation to isobutanoyl-CoA: 1, 3
- cuticular wax biosynthesis: 1, 0
- L-alanine biosynthesis I: 1, 0
- urea degradation II: 1, 1
- superpathway of L-arginine and L-ornithine degradation: 1, 2
- pyruvate fermentation to ethanol II: 1, 3
- beta-Alanine metabolism: 1, 1
- NADPH repair (eukaryotes): 1, 1
- L-threonine degradation V: 1, 1
- L-pipecolate biosynthesis: 1, 0
- Rapoport-Luebering glycolytic shunt: 1, 5
- inosine-5'-phosphate biosynthesis II: 1, 1
- pyrimidine deoxyribonucleotides de novo biosynthesis II: 1, 0
- L-lysine degradation VI: 1, 0
- superoxide radicals degradation: 1, 2
- 1D-myo-inositol hexakisphosphate biosynthesis I (from Ins(1,4,5)P3): 1, 1
- uracil degradation III: 1, 2
- UREA CYCLE: 1, 2
- L-citrulline biosynthesis: 1, 23
- Sphingolipid metabolism: 1, 2
- glycerol degradation I: 1, 1
- pyridine nucleotide cycling (plants): 1, 20
- L-asparagine degradation I: 1, 4
- glycogen degradation I: 1, 2
- anaerobic aromatic compound degradation (Thauera aromatica): 1, 0
- S-methyl-5-thio-alpha-D-ribose 1-phosphate degradation I: 1, 3
- superpathway of L-serine and glycine biosynthesis I: 1, 0
- dimorphecolate biosynthesis: 1, 0
- assimilatory sulfate reduction II: 1, 1
- L-arginine degradation I (arginase pathway): 1, 5
- pyrimidine ribonucleosides salvage II: 1, 2
- vernolate biosynthesis III: 1, 9
- hypotaurine degradation: 1, 16
- D-galactose degradation IV: 1, 11
- superpathway of L-cysteine biosynthesis (fungi): 1, 3
- beta-alanine biosynthesis II: 1, 1
- superpathway of hexitol degradation (bacteria): 1, 1
- L-tryptophan degradation VIII (to tryptophol): 1, 4
- trehalose biosynthesis VI: 1, 1
- gluconeogenesis III: 1, 6
- lipoate salvage II: 1, 1
- superpathway of L-arginine, putrescine, and 4-aminobutanoate degradation: 1, 2
- glutathione-peroxide redox reactions: 1, 3
- sucrose degradation V (sucrose alpha-glucosidase): 1, 2
- L-phenylalanine biosynthesis II: 1, 7
- volatile benzenoid biosynthesis I (ester formation): 1, 9
- glucose and glucose-1-phosphate degradation: 1, 6
- sphingosine and sphingosine-1-phosphate metabolism: 1, 1
- glycine betaine degradation I: 1, 1
- pyruvate fermentation to hexanol (engineered): 1, 4
- glutathione degradation (DUG pathway-yeast): 1, 2
- One carbon pool by folate: 1, 3
- UDP-N-acetyl-D-galactosamine biosynthesis II: 1, 1
- Glutathione metabolism: 1, 1
- octane oxidation: 1, 4
- assimilatory sulfate reduction III: 1, 2
- L-ascorbate degradation V: 1, 7
- sciadonate biosynthesis: 1, 0
- sporopollenin precursors biosynthesis: 1, 9
- ammonia assimilation cycle III: 1, 6
- sulfite oxidation IV: 1, 1
- gamma-linolenate biosynthesis II (animals): 1, 15
- flavin biosynthesis III (fungi): 1, 4
- L-rhamnose degradation II: 1, 5
- superpathway of testosterone and androsterone degradation: 1, 1
- D-serine metabolism: 1, 1
- superpathway of ammonia assimilation (plants): 1, 1
- superpathway of mycolate biosynthesis: 1, 3
- alliin metabolism: 1, 0
- juvenile hormone III biosynthesis I: 1, 0
- pyridoxal 5'-phosphate biosynthesis II: 1, 2
- pentose phosphate pathway (non-oxidative branch): 1, 4
- superpathway of guanine and guanosine salvage: 1, 0
- Riboflavin metabolism: 1, 1
- choline biosynthesis I: 1, 7
- phytol salvage pathway: 1, 1
- L-arginine biosynthesis II (acetyl cycle): 1, 1
- stigma estolide biosynthesis: 1, 14
- L-serine biosynthesis II: 1, 1
- glycine biosynthesis IV: 1, 2
- ascorbate recycling (cytosolic): 1, 0
- L-asparagine degradation III (mammalian): 1, 8
- 5-oxo-L-proline metabolism: 1, 0
- lincomycin A biosynthesis: 1, 0
- superpathway of L-asparagine biosynthesis: 1, 4
- methylgallate degradation: 1, 12
- L-lysine biosynthesis VI: 1, 2
- sulfite oxidation II: 1, 1
- glycogen biosynthesis III (from alpha-maltose 1-phosphate): 1, 15
- putrescine degradation IV: 1, 2

Biomass reaction Biomass: 1420.46 H2O + 2.69447 ATP + 55.6881 beta-D-fructofuranose + 80.2328 sucrose + 85.753 L-glutamate + 1400 N-methylethanolamine phosphate + 44.967 beta-D-glucopyranose + 2.69447 GTP + 56.8168 GDP-beta-L-galactose + 9.24734 citrate + 22.7417 palmitate + 10.904 stearate + 1059.91 L-asparagine + 9.24497 L-valine + 3.27096 L-aspartate + 12.8692 glycine + 16.4207 (S)-malate + 2.69447 L-glutamine + 7.69693 L-phenylalanine + 2.67899 L-isoleucine + 19.0645 oleate + 10.4071 succinate + 21.0336 myo-inositol + 2.88841 L-proline + 5.73563 5-oxo-L-proline + 9.28434 L-serine + 4.5836 L-threonine + 66.5721 linoleate => 774.167 H+ + 32.4465 diphosphate + 56.8168 GDP